One subsystem of Blochmannia floridanus SEED model (ModelSEED/ProjectNotebooks), a genome-scale metabolic model of an organism or community that the file does not name: 6 reactions and 8 genes.

- ATP + Sulfate + H+ <-> PPi + APS in the cytosol. ATP:sulfate adenylyltransferase (EC 2.7.7.4), encoded by peg.155 and peg.156.
- ATP + APS <-> ADP + 3-phosphoadenylylsulfate in the cytosol. ATP:adenylylsulfate 3'-phosphotransferase (EC 2.7.1.25), encoded by peg.157.
- 3-phosphoadenylylsulfate + trdrd -> Adenosine 3-5-bisphosphate + Sulfite + trdox in the cytosol. adenosine 3',5'-bisphosphate,sulfite:oxidized-thioredoxin oxidoreductase (EC 1.8.4.8), encoded by peg.153.
- H2O + Adenosine 3-5-bisphosphate -> Phosphate + AMP + H+ in the cytosol. Adenosine 3',5'-bisphosphate 3'(2')-phosphohydrolase (EC 3.1.3.7), encoded by peg.83.
- 3 NADPH + 4 H+ + Sulfite -> 3 H2O + 3 NADP + H2S in the cytosol. hydrogen-sulfide:NADP+ oxidoreductase (EC 1.8.1.2), encoded by peg.151 and peg.152.
- NADP + H+ + Reducedferredoxin <-> NADPH + Oxidizedferredoxin in the cytosol. Ferredoxin:NADP+ oxidoreductase (EC 1.18.1.2), encoded by peg.559.

Genes: peg.153, peg.157, peg.151, peg.152, peg.155, peg.156, peg.559, peg.83

Subsystem: Inorganic Sulfur Assimilation